# Cardiolipin Biosynthesis CL(i-12:0/i-13:0/a-21:0/a-25:0) (SMP0051463, PW052371)

Organism: Homo sapiens
Category: Disease

## Summary
Cardiolipin (CL) is an important component of the inner mitochondrial membrane where it constitutes about 20% of the total lipid composition. It is essential for the optimal function of numerous enzymes that are involved in mitochondrial energy metabolism. (Wikipedia) Cardiolipin biosynthesis occurs mainly in the mitochondria, but there also exists an alternative synthesis route for CDP-diacylglycerol that takes place in the endoplasmic reticulum. This second route may supplement this pathway. All membrane-localized enzymes are coloured dark green in the image. First, dihydroxyacetone phosphate (or glycerone phosphate) from glycolysis is used by the cytosolic enzyme glycerol-3-phosphate dehydrogenase [NAD(+)] to synthesize sn-glycerol 3-phosphate. Second, the mitochondrial outer membrane enzyme glycerol-3-phosphate acyltransferase esterifies an acyl-group to the sn-1 position of sn-glycerol 3-phosphate to form 1-acyl-sn-glycerol 3-phosphate (lysophosphatidic acid or LPA). Third, the enzyme 1-acyl-sn-glycerol-3-phosphate acyltransferase converts LPA into phosphatidic acid (PA or 1,2-diacyl-sn-glycerol 3-phosphate) by esterifying an acyl-group to the sn-2 position of the glycerol backbone. PA is then transferred to the inner mitochondrial membrane to continue cardiolipin synthesis. Fourth, magnesium-dependent phosphatidate cytidylyltransferase catalyzes the conversion of PA into CDP-diacylglycerol. Fifth, CDP-diacylglycerol--glycerol-3-phosphate 3-phosphatidyltransferase synthesizes phosphatidylglycerophosphate (PGP). Sixth, phosphatidylglycerophosphatase and protein-tyrosine phosphatase dephosphorylates PGP to form phosphatidylglycerol (PG). Last, cardiolipin synthase catalyzes the synthesis of cardiolipin by transferring a phosphatidyl group from a second CDP-diacylglycerol to PG. It requires a divalent metal cation cofactor. Newly synthesized cardiolipins undergo remodeling, a process carried out by the enzyme tafazzin. A mutated tafazzin gene disrupts this post-synthetic remodeling and causes Barth syndrome (BTHS), an X-linked human disease (PMID: 16973164). BTHS patients seem to lack acyl specificity and consequently, many potential cardiolipin species can exist (PMID: 16226238).

## Steps
1. NADH + Dihydroxyacetone phosphate + Hydrogen Ion => NAD + Glycerol 3-phosphate; enzyme: Glycerol-3-phosphate dehydrogenase [NAD(+)], cytoplasmic (GPD1)
2. Isododecanoyl-CoA + Glycerol 3-phosphate => Coenzyme A + LPA(i-12:0/0:0); enzyme: Glycerol-3-phosphate acyltransferase 1, mitochondrial (GPAM)
3. LPA(i-12:0/0:0) + Isotridecanoyl-CoA => PA(i-12:0/i-13:0) + Coenzyme A; enzyme: 1-acyl-sn-glycerol-3-phosphate acyltransferase epsilon (AGPAT5)
4. PA(i-12:0/i-13:0) + Cytidine triphosphate => Pyrophosphate + CDP-DG(i-12:0/i-13:0); enzyme: Phosphatidate cytidylyltransferase 2 (CDS2); EC 2.7.7.41
5. CDP-DG(i-12:0/i-13:0) + Glycerol 3-phosphate => Cytidine monophosphate + PGP(i-12:0/i-13:0); enzyme: CDP-diacylglycerol--glycerol-3-phosphate 3-phosphatidyltransferase, mitochondrial (PGS1); EC 2.7.8.5
6. Water + PGP(i-12:0/i-13:0) => PG(i-12:0/i-13:0) + Phosphate; enzyme: Phosphatidylglycerophosphatase and protein-tyrosine phosphatase 1 (PTPMT1)
7. CDP-DG(a-21:0/a-25:0) + PG(i-12:0/i-13:0) => Cytidine monophosphate + CL(i-12:0/i-13:0/a-21:0/a-25:0); enzyme: Cardiolipin synthase (CRLS1)

## Linked pathways
Glycolysis via Dihydroxyacetone phosphate

## Proteins
Phosphatidate cytidylyltransferase 2 (CDS2, O95674); Cardiolipin synthase (CRLS1, Q9UJA2); CDP-diacylglycerol--glycerol-3-phosphate 3-phosphatidyltransferase, mitochondrial (PGS1, Q32NB8); Glycerol-3-phosphate acyltransferase 1, mitochondrial (GPAM, Q9HCL2); Glycerol-3-phosphate dehydrogenase [NAD(+)], cytoplasmic (GPD1, P21695); Phosphatidylglycerophosphatase and protein-tyrosine phosphatase 1 (PTPMT1, Q8WUK0); 1-acyl-sn-glycerol-3-phosphate acyltransferase epsilon (AGPAT5, Q9NUQ2)

## Metabolites
CDP-DG(a-21:0/a-25:0); CDP-DG(i-12:0/i-13:0); CL(i-12:0/i-13:0/a-21:0/a-25:0); Coenzyme A; Cytidine monophosphate; Cytidine triphosphate; Dihydroxyacetone phosphate; Glycerol 3-phosphate; Hydrogen Ion; Isododecanoyl-CoA; Isotridecanoyl-CoA; LPA(i-12:0/0:0); NAD; NADH; PA(i-12:0/i-13:0); PG(i-12:0/i-13:0); PGP(i-12:0/i-13:0); Phosphate; Pyrophosphate; Water

## References
PMID 16678169, PMID 21173190, PMID 22409430, PMID 18238778, PMID 16460752, PMID 24549054, PMID 7772607, PMID 14702039, PMID 17974005